Ribosome - Dokdonia sp. Dokd-P16
KEGG pathway dod03010
Organism: Dokdonia sp. Dokd-P16 (Prokaryotes > Bacteria > Bacteroidota > Dokdonia)
Projected from a reference pathway through KEGG orthologs, so not all of it need apply to this organism.
Class: Genetic Information Processing > Translation

## Genes
DCS32_11025: 30S ribosomal protein S1 [K02945]
rpsB (DCS32_08605): 30S ribosomal protein S2 [K02967]
DCS32_02655: 30S ribosomal protein S3 [K02982]
DCS32_02560: 30S ribosomal protein S4 [K02986]
DCS32_02600: 30S ribosomal protein S5 [K02988]
DCS32_14300: 30S ribosomal protein S6 [K02990]
DCS32_02700: 30S ribosomal protein S7 [K02992]
DCS32_02615: 30S ribosomal protein S8 [K02994]
DCS32_08610: 30S ribosomal protein S9 [K02996]
DCS32_02690: 30S ribosomal protein S10 [K02946]
DCS32_02565: 30S ribosomal protein S11 [K02948]
DCS32_02705: 30S ribosomal protein S12 [K02950]
DCS32_02570: 30S ribosomal protein S13 [K02952]
DCS32_02620: 30S ribosomal protein S14 [K02954]
DCS32_09530: 30S ribosomal protein S15 [K02956]
DCS32_07765: 30S ribosomal protein S16 [K02959]
DCS32_02640: 30S ribosomal protein S17 [K02961]
rpsR (DCS32_14295): 30S ribosomal protein S18 [K02963]
DCS32_02665: 30S ribosomal protein S19 [K02965]
DCS32_01075: 30S ribosomal protein S20 [K02968]
DCS32_10210: 30S ribosomal protein S21 [K02970]
DCS32_10270: 50S ribosomal protein L1 [K02863]
DCS32_02670: 50S ribosomal protein L2 [K02886]
DCS32_02685: 50S ribosomal protein L3 [K02906]
DCS32_02680: 50S ribosomal protein L4 [K02926]
DCS32_02625: 50S ribosomal protein L5 [K02931]
DCS32_02610: 50S ribosomal protein L6 [K02933]
DCS32_10280: 50S ribosomal protein L7/L12 [K02935]
DCS32_14290: 50S ribosomal protein L9 [K02939]
DCS32_10275: 50S ribosomal protein L10 [K02864]
rplK (DCS32_10265): 50S ribosomal protein L11 [K02867]
DCS32_08615: 50S ribosomal protein L13 [K02871]
DCS32_02635: 50S ribosomal protein L14 [K02874]
DCS32_02590: 50S ribosomal protein L15 [K02876]
DCS32_02650: 50S ribosomal protein L16 [K02878]
DCS32_02550: 50S ribosomal protein L17 [K02879]
DCS32_02605: 50S ribosomal protein L18 [K02881]
DCS32_01080: 50S ribosomal protein L19 [K02884]
DCS32_01225: 50S ribosomal protein L20 [K02887]
rplU (DCS32_03155): 50S ribosomal protein L21 [K02888]
DCS32_02660: 50S ribosomal protein L22 [K02890]
DCS32_02675: 50S ribosomal protein L23 [K02892]
DCS32_02630: 50S ribosomal protein L24 [K02895]
DCS32_07015: 50S ribosomal protein L25 [K02897]
DCS32_03150: 50S ribosomal protein L27 [K02899]
DCS32_10095: 50S ribosomal protein L28 [K02902]
DCS32_02645: 50S ribosomal protein L29 [K02904]
DCS32_02595: 50S ribosomal protein L30 [K02907]
DCS32_12135: type B 50S ribosomal protein L31 [K02909]
rpmF (DCS32_08725): 50S ribosomal protein L32 [K02911]
rpmG (DCS32_10100): 50S ribosomal protein L33 [K02913]
DCS32_00700: 50S ribosomal protein L34 [K02914]
DCS32_01220: 50S ribosomal protein L35 [K02916]
DCS32_02575: 50S ribosomal protein L36 [K02919]
DCS32_00925: 16S ribosomal RNA [K01977]
DCS32_03680: 16S ribosomal RNA [K01977]
DCS32_01205: 16S ribosomal RNA [K01977]
DCS32_01190: 23S ribosomal RNA [K01980]
DCS32_00910: 23S ribosomal RNA [K01980]
DCS32_03665: 23S ribosomal RNA [K01980]
rrf (DCS32_00905): 5S ribosomal RNA [K01985]
rrf (DCS32_01185): 5S ribosomal RNA [K01985]
rrf (DCS32_03660): 5S ribosomal RNA [K01985]
